Organism: Saccharomyces cerevisiae S288C
Source: YMDB

## Reactions of these enzymes among the pathway's metabolites
1. PA(14:0/14:1(11Z)) + Hydrogen Ion + Cytidine triphosphate => Pyrophosphate + CDP-DG(14:0/14:1(11Z)); enzyme: Phosphatidate cytidylyltransferase (CDS1), Phosphatidate cytidylyltransferase, mitochondrial (TAM41)
2. CDP-DG(14:0/14:1(11Z)) + Glycerol 3-phosphate => PGP(16:0/16:0) + Hydrogen Ion + Cytidine monophosphate; enzyme: CDP-diacylglycerol--glycerol-3-phosphate 3-phosphatidyltransferase (PGS1)
3. PGP(16:0/16:0) + water => phosphate + PG(16:0/16:0); enzyme: Phosphatidylglycerophosphatase GEP4, mitochondrial (GEP4)
4. PG(16:0/16:0) + CDP-DG(14:1(11Z)/28:1(11Z)) => Cytidine monophosphate + Hydrogen Ion + CL(14:0/14:1(11Z)/14:1(11Z)/28:1(11Z)); enzyme: Cardiolipin synthase (CRD1)
5. CL(14:0/14:1(11Z)/14:1(11Z)/28:1(11Z)) => 1-MLCL(0:0/16:0/16:0/16:0); enzyme: Cld1p (N1P9W4)
6. 2-MLCL(16:0/16:0/16:0/0:0) => CL(14:0/14:1(11Z)/14:1(11Z)/28:1(11Z)); enzyme: Taz1p (N1NWI7)

## Proteins
Probable 1-acyl-sn-glycerol-3-phosphate acyltransferase (SLC1, YDL052C, P33333); Glycerol-3-phosphate O-acyltransferase 1 (GPT1, YBL011W, P32784); Glycerol-3-phosphate O-acyltransferase 2 (GPT2, YKR067W, P36148); Lysophospholipid acyltransferase (ALE1, YOR175C, Q08548); CDP-diacylglycerol--glycerol-3-phosphate 3-phosphatidyltransferase (PGS1, YCL004W, P25578); Phosphatidate cytidylyltransferase (CDS1, YBR029C, P38221); Cardiolipin synthase (CRD1, YDL142C, Q07560); Lipase 5 (TGL5, YOR081C, Q12043); Lipase 4 (TGL4, YKR089C, P36165); Phosphatidylglycerophosphatase GEP4, mitochondrial (GEP4, YHR100C, P38812); Taz1p (N1NWI7); Cld1p (N1P9W4); Mitochondrial distribution and morphology protein 35 (MDM35, YKL053C-A, O60200); Mitochondrial distribution and morphology protein 10 (MDM10, YAL010C, P18409); Maintenance of mitochondrial morphology protein 1 (MMM1, YLL006W, P41800); Mitochondrial distribution and morphology protein 34 (MDM34, YGL219C, P53083); Phosphatidate cytidylyltransferase, mitochondrial (TAM41, YGR046W, P53230); Protein UPS1, mitochondrial (UPS1, YLR193C, Q05776); Lysophosphatidic acid:oleoyl-CoA acyltransferase 1 (LOA1, YPR139C, Q06508); Mitochondrial distribution and morphology protein 12 (MDM12, YOL009C, Q92328)

## Metabolites
Coenzyme A; Glycerol 3-phosphate; Pyrophosphate; LPA(16:0/0:0); Cytidine triphosphate; Palmityl-CoA; Dihydroxyacetone phosphate; Cytidine monophosphate; NADPH; NADP; hexadec-2-enoyl-CoA; palmitoyl-CoA; hydron; water; phosphate; PA(16:0/16:1(9Z)); CL(14:0/14:1(11Z)/14:1(11Z)/28:1(11Z)); 1-MLCL(0:0/16:0/16:0/16:0); 2-MLCL(16:0/16:0/16:0/0:0); CDP-DG(14:0/14:1(11Z)); CDP-DG(14:1(11Z)/28:1(11Z)); PA(14:0/14:1(11Z)); PGP(16:0/16:0); PG(16:0/16:0); Glycerone phosphate

Pathway: Cardiolipin Biosynthesis CL(14:0/14:1(11Z)/14:1(11Z)/28:1(11Z)) (PW008286)